Reactions with no subsystem in an organism or community that the file does not name (part 63 of 102)
Subsystem of gapseq_com (YunliEricHsieh/IMIC), a genome-scale metabolic model of an organism or community that the file does not name. It holds 28846 reactions and 7829 genes.

- MNXM3 + MNXM1105928 -> MNXM11 + MNXM1105937 in the cytosol_10. MNXR192639_c10, encoded by HLX51_08080 or HLX51_10820 or HLX51_10865.
- 6 H2O + MNXM3 + MNXM314 + 7 MNXM727276 + 6 MNXM8 + 6 MNXM1105937 -> MNXM11 + 6 MNXM10 + 7 MNXM1104266 + 6 MNXM1105762 + MNXM728294 in the cytosol_10. MNXR136186_c10_r, encoded by HLX51_01985.
- MNXM1 + MNXM77 + MNXM10 -> MNXM8 + MNXM66 in the cytosol_10. MNXR99876_c10, encoded by HLX51_00105.
- H2O + MNXM66 -> MNXM9 + MNXM89612 in the cytosol_10. MNXR99894_c10, encoded by HLX51_02645 or HLX51_04210.
- MNXM3 + MNXM89612 -> MNXM1 + MNXM40333 + MNXM66 in the cytosol_10. MNXR100348_c10, encoded by HLX51_08115 or HLX51_14375 or HLX51_14830.
- MNXM1 + 2 MNXM23 -> MNXM13 + MNXM1103847 in the cytosol_10. MNXR146819_c10, encoded by HLX51_02285 or HLX51_03970 or HLX51_04390 or HLX51_05120 or HLX51_05640 or HLX51_07650 or HLX51_08970 or HLX51_09130 or HLX51_10095 or HLX51_13265 or HLX51_13760 or HLX51_13905.
- MNXM256 + MNXM1103847 -> MNXM23 + MNXM1705 in the cytosol_10. MNXR190694_c10, encoded by HLX51_07345.
- MNXM1705 + MNXM1024 -> MNXM256 + MNXM730605 in the cytosol_10. MNXR145928_c10, encoded by HLX51_01975.
- MNXM1 + MNXM256 + MNXM20 -> MNXM13 + MNXM3480 in the cytosol_10. MNXR105310_c10, encoded by HLX51_04185 or HLX51_10625 or HLX51_11205.
- H2O + MNXM3 + MNXM13 + MNXM117 -> 2 MNXM1 + MNXM9 + MNXM40333 + MNXM1122 in the cytosol_10. MNXR124092_c10, encoded by HLX51_03970 or HLX51_04390 or HLX51_05120 or HLX51_07650 or HLX51_08970 or HLX51_10095.
- MNXM1 + 2 MNXM69 -> MNXM13 + MNXM475 in the cytosol_10. MNXR100303_c10, encoded by HLX51_10355.
- MNXM1 + MNXM13 + 2 MNXM169 -> MNXM39 + 2 MNXM178 in the cytosol_10. rxn90070_c10, no gene assigned.
- 2 MNXM10 + MNXM1104270 + 2 MNXM178 -> 2 MNXM8 + MNXM1104300 + 2 MNXM169 in the cytosol_10. rxn90001_c10, no gene assigned.
- MNXM1104266 + MNXM1104300 -> MNXM727276 + MNXM1104699 in the cytosol_10. MNXR152737_c10, encoded by HLX51_08955.
- MNXM1 + MNXM738702 + MNXM1104699 -> MNXM5 + MNXM4929 in the cytosol_10. MNXR188804_c10, encoded by HLX51_03840 or HLX51_04835.
- MNXM5 + MNXM4929 -> MNXM1 + MNXM738702 + MNXM1104699 in the cytosol_10. MNXR188804_c10_r, encoded by HLX51_02945.
- MNXM727276 + MNXM1104699 -> MNXM1104266 + MNXM1104300 in the cytosol_10. MNXR152737_c10_r, encoded by HLX51_04205.
- MNXM9 + MNXM1104266 -> MNXM727276 + MNXM280 in the cytosol_10. MNXR188714_c10, encoded by HLX51_00115.
- MNXM727276 + MNXM280 -> MNXM9 + MNXM1104266 in the cytosol_10. MNXR188714_c10_r, no gene assigned.
- 2 MNXM1104266 -> MNXM727276 + MNXM1103802 in the cytosol_10. MNXR190494_c10, encoded by HLX51_08335.
- H2O + MNXM1103802 -> MNXM1 + MNXM727276 + MNXM729595 in the cytosol_10. MNXR106949_c10, encoded by HLX51_03810.
- MNXM1 + MNXM3 + MNXM728294 -> 2 MNXM40333 in the cytosol_10. MNXR95450_c10, encoded by HLX51_04195 or HLX51_06415 or HLX51_07620 or HLX51_11925 or HLX51_13780.
- MNXM1 + MNXM40333 + MNXM73 -> MNXM3 + MNXM23 in the cytosol_10. MNXR103371_c10, no gene assigned.
- MNXM727276 + MNXM8 + MNXM23 -> MNXM10 + MNXM1104266 + MNXM13 in the cytosol_10. MNXR188625_c10, encoded by HLX51_05740.
- 2 MNXM1 + MNXM10 + MNXM144 -> H2O + MNXM8 + MNXM736082 in the cytosol_10. MNXR152952_c10, no gene assigned.
- H2O + MNXM8 + MNXM736082 -> 2 MNXM1 + MNXM10 + MNXM144 in the cytosol_10. MNXR152952_c10_r, encoded by HLX51_04705 or HLX51_05565.
- MNXM1 + MNXM10 + MNXM361 -> MNXM8 + MNXM353 in the cytosol_10. MNXR100735_c10, encoded by HLX51_05560.
- MNXM3 + MNXM353 -> MNXM1 + MNXM40333 + MNXM1334 in the cytosol_10. MNXR100737_c10, encoded by HLX51_05375.
- H2O + MNXM1334 -> MNXM9 + MNXM142 in the cytosol_10. MNXR104846_c10, encoded by HLX51_14630.
- MNXM142 -> MNXM29 + MNXM75 in the cytosol_10. MNXR104833_c10, encoded by HLX51_02560.
- H2O + MNXM29 + MNXM1102150 -> MNXM737787 + MNXM1103936 in the cytosol_10. MNXR188117_c10, encoded by HLX51_12625.
- MNXM8 + MNXM1103936 -> MNXM1 + MNXM10 + MNXM281 in the cytosol_10. MNXR190916_c10, encoded by HLX51_06000.
- MNXM1 + MNXM10 + MNXM730235 -> MNXM8 + MNXM1106144 in the cytosol_10. MNXR152292_c10, encoded by HLX51_04610.
- MNXM8 + MNXM1106144 -> MNXM1 + MNXM10 + MNXM730235 in the cytosol_10. MNXR152292_c10_r, encoded by HLX51_04205.
- MNXM1 + MNXM10 + MNXM835 -> MNXM8 + MNXM3002 in the cytosol_10. MNXR107392_c10, encoded by HLX51_13625.
- MNXM8 + MNXM3002 -> MNXM1 + MNXM10 + MNXM835 in the cytosol_10. MNXR107392_c10_r, encoded by HLX51_03970 or HLX51_04390 or HLX51_05120 or HLX51_07650 or HLX51_08970 or HLX51_09130 or HLX51_10095 or HLX51_13265 or HLX51_13760.
- MNXM1 + MNXM10 + MNXM735438 + MNXM737 -> H2O + MNXM8 + MNXM850 in the cytosol_10. MNXR107599_c10, encoded by HLX51_10720.
- 2 MNXM1 + MNXM10 + MNXM850 -> H2O + MNXM8 + MNXM4270 in the cytosol_10. MNXR105348_c10_r, encoded by HLX51_13360.
- H2O + MNXM8 + MNXM4270 -> 2 MNXM1 + MNXM10 + MNXM850 in the cytosol_10. MNXR105348_c10, encoded by HLX51_08430.
- MNXM1 + MNXM10 + MNXM1103496 -> MNXM8 + MNXM716 in the cytosol_10. MNXR107871_c10, encoded by HLX51_11200 or HLX51_11335.
- MNXM3 + MNXM8 -> MNXM1 + MNXM40333 + MNXM5 in the cytosol_10. MNXR101882_c10, encoded by HLX51_04195 or HLX51_06415 or HLX51_07620 or HLX51_11925 or HLX51_13780.
- 2 MNXM1 + H2O + MNXM117 -> 2 MNXM729302 + MNXM13 in the cytosol_10. MNXR105153_c10, encoded by HLX51_12325.
- MNXM10 + MNXM13 + MNXM1106156 -> MNXM727276 + MNXM8 + MNXM305 in the cytosol_10. MNXR188437_c10_r, no gene assigned.
- MNXM727276 + MNXM8 + MNXM305 -> MNXM10 + MNXM13 + MNXM1106156 in the cytosol_10. MNXR188437_c10, encoded by HLX51_05115.
- MNXM1 + MNXM10 + MNXM1104649 -> MNXM8 + MNXM1105985 in the cytosol_10. MNXR126204_c10, encoded by HLX51_03200 or HLX51_11945 or HLX51_13790.
- MNXM735438 + 2 MNXM1105985 -> 2 H2O + 2 MNXM1104649 in the cytosol_10. MNXR190541_c10, encoded by HLX51_14390.
- MNXM1 + H2O + MNXM1104649 -> MNXM10007 in the cytosol_10. MNXR125514_c10, encoded by HLX51_04585 or HLX51_05180.
- MNXM8 + MNXM10007 -> 2 MNXM1 + MNXM10 + MNXM1104585 in the cytosol_10. MNXR124968_c10, encoded by HLX51_04075 or HLX51_06890 or HLX51_07395.
- MNXM1 + MNXM10 + MNXM731472 -> MNXM8 + MNXM1107410 in the cytosol_10. MNXR152340_c10, encoded by HLX51_05540.
- MNXM3 + MNXM1105732 + MNXM1107410 -> MNXM1 + MNXM9 + MNXM40333 + MNXM732162 in the cytosol_10. MNXR152000_c10, encoded by HLX51_12590.
- MNXM1 + MNXM3 + MNXM1104823 -> MNXM40333 + MNXM1102128 in the cytosol_10. MNXR188974_c10, encoded by HLX51_03135.
- MNXM1 + MNXM1102128 + MNXM73 -> MNXM23 + MNXM1101474 in the cytosol_10. MNXR188728_c10, encoded by HLX51_04495.
- MNXM1101474 + MNXM729920 -> MNXM11 + MNXM1104529 in the cytosol_10. MNXR146658_c10, encoded by HLX51_01980.
- MNXM732761 + MNXM1104529 -> MNXM1 + MNXM1102128 + MNXM739668 in the cytosol_10. MNXR151858_c10_r, encoded by HLX51_11025.
- MNXM1102128 + MNXM741334 -> H2O + MNXM729079 + MNXM572 in the cytosol_10. MNXR146335_c10, encoded by HLX51_15005.
- MNXM1 + MNXM738702 + MNXM729079 -> MNXM5 + MNXM741334 in the cytosol_10. MNXR146530_c10, encoded by HLX51_03375 or HLX51_03980 or HLX51_06325 or HLX51_08350 or HLX51_08415 or HLX51_09190 or HLX51_11220.
- 2 H2O + MNXM480 + MNXM5 + MNXM529 -> 2 MNXM1873 + MNXM729302 + MNXM738702 in the cytosol_10. MNXR166851_c10_r, encoded by HLX51_00130.
- MNXM1 + MNXM1873 + MNXM729302 + MNXM738702 -> H2O + MNXM5 + MNXM529 in the cytosol_10. MNXR107706_c10_r, encoded by HLX51_02285 or HLX51_03970 or HLX51_04020 or HLX51_04390 or HLX51_05120 or HLX51_05640 or HLX51_05850 or HLX51_07650 or HLX51_08970 or HLX51_09130 or HLX51_10095 or HLX51_13265 or HLX51_13760 or HLX51_13905.
- MNXM1 + MNXM529 -> MNXM1106164 + MNXM13 in the cytosol_10. MNXR190874_c10, encoded by HLX51_04075 or HLX51_07395.
- MNXM3 + MNXM1106164 + MNXM90881 -> MNXM1 + MNXM11 + MNXM728294 + MNXM741246 in the cytosol_10. MNXR145486_c10, encoded by HLX51_12710.
- MNXM11 + MNXM1104529 -> MNXM1101474 + MNXM729920 in the cytosol_10. MNXR146658_c10_r, encoded by HLX51_02645 or HLX51_04210.
- MNXM729920 -> MNXM1105999 in the cytosol_10. MNXR152761_c10_r, encoded by HLX51_03810 or HLX51_04205.
- MNXM1105999 -> MNXM729920 in the cytosol_10. MNXR152761_c10, encoded by HLX51_04205.
- MNXM11 + MNXM1103086 -> MNXM3 + MNXM58 in the cytosol_10. MNXR188820_c10_r, no gene assigned.
- MNXM1104679 + MNXM1446 + MNXM3 -> MNXM1 + MNXM9 + MNXM40333 + MNXM732166 in the cytosol_10. MNXR146695_c10, encoded by HLX51_01760 or HLX51_05785.
- MNXM1 + MNXM46 -> MNXM23 + MNXM13 in the cytosol_10. MNXR102097_c10, encoded by HLX51_07720.
- MNXM3 + MNXM23 + MNXM60 -> MNXM1 + MNXM9 + MNXM40333 + MNXM46 in the cytosol_10. MNXR102391_c10, encoded by HLX51_12710.
- MNXM1 + MNXM1106093 -> MNXM1104266 + MNXM13 in the cytosol_10. MNXR188377_c10, encoded by HLX51_14630.
- MNXM741173 + MNXM1104266 -> MNXM1 + MNXM727276 + MNXM730 in the cytosol_10. MNXR190531_c10, encoded by HLX51_14835.
- MNXM1 + MNXM1093495 -> MNXM13 + MNXM20 in the cytosol_10. MNXR105305_c10, encoded by HLX51_14085.
- MNXM20 + MNXM1105732 -> MNXM741173 + MNXM23 in the cytosol_10. MNXR95698_c10, encoded by HLX51_03205 and HLX51_03210.
- MNXM23 + MNXM75 -> MNXM1176 in the cytosol_10. MNXR100679_c10, encoded by HLX51_04165 or HLX51_11210.
- MNXM1176 -> MNXM23 + MNXM75 in the cytosol_10. MNXR100679_c10_r, encoded by HLX51_11305.
- MNXM23 + MNXM1107904 -> MNXM46 + MNXM1106156 in the cytosol_10. MNXR106756_c10, encoded by HLX51_02645 or HLX51_04210.
- MNXM9 + MNXM1106156 -> MNXM727276 + MNXM1499 in the cytosol_10. MNXR188623_c10, encoded by HLX51_11970.
- MNXM727276 + MNXM1499 -> MNXM9 + MNXM1106156 in the cytosol_10. MNXR188623_c10_r, encoded by HLX51_11935 and HLX51_11940.
- MNXM1104266 + MNXM1106156 -> MNXM727276 + MNXM1104585 in the cytosol_10. MNXR190496_c10, no gene assigned.
- MNXM727276 + MNXM1104585 -> MNXM1104266 + MNXM1106156 in the cytosol_10. MNXR190496_c10_r, encoded by HLX51_10360.
- H2O + MNXM1104266 + MNXM46 -> MNXM1 + MNXM727276 + MNXM1107753 in the cytosol_10. MNXR190844_c10, encoded by HLX51_03840 or HLX51_04310 or HLX51_04835.
- MNXM1107753 -> MNXM89661 in the cytosol_10. MNXR191571_c10, encoded by HLX51_13120.
- MNXM5 + MNXM89661 -> MNXM738702 + MNXM13 + MNXM20 in the cytosol_10. MNXR191121_c10, encoded by HLX51_04255.
- MNXM1 + MNXM20 -> MNXM13 + MNXM172 in the cytosol_10. MNXR102243_c10, encoded by HLX51_03580.
- H2O + MNXM8 + MNXM172 -> 2 MNXM1 + MNXM10 + MNXM25 in the cytosol_10. MNXR104540_c10, encoded by HLX51_05820 or HLX51_05825.
- 2 MNXM1 + 2 MNXM10 + MNXM735438 + MNXM1182 -> H2O + 2 MNXM8 + MNXM732203 in the cytosol_10. MNXR108578_c10, encoded by HLX51_04005.
- H2O + MNXM8 + MNXM310 -> 2 MNXM1 + MNXM10 + MNXM23 in the cytosol_10. MNXR106430_c10, encoded by HLX51_05560.
- MNXM1 + MNXM10 + MNXM1137652 -> H2O + MNXM8 + MNXM480 in the cytosol_10. MNXR134417_c10, encoded by HLX51_11280.
- MNXM8 + MNXM1107192 -> MNXM10 + MNXM23 + MNXM13 in the cytosol_10. MNXR101446_c10, encoded by HLX51_12425.
- 2 MNXM1 + MNXM10 + MNXM733010 -> H2O + MNXM8 + MNXM2687 in the cytosol_10. MNXR95015_c10, encoded by HLX51_12285.
- H2O + MNXM8 + MNXM2687 -> 2 MNXM1 + MNXM10 + MNXM733010 in the cytosol_10. MNXR95015_c10_r, encoded by HLX51_05855.
- MNXM10 + MNXM735438 + MNXM1094294 -> H2O + MNXM8 + MNXM736072 in the cytosol_10. MNXR134584_c10, encoded by HLX51_06035.
- MNXM8 + MNXM1608 -> MNXM10 + MNXM23 + MNXM13 in the cytosol_10. MNXR101339_c10, no gene assigned.
- MNXM1 + MNXM10 + MNXM1105939 -> MNXM8 + MNXM1104364 in the cytosol_10. MNXR100555_c10, encoded by HLX51_10385.
- MNXM1 + MNXM1104364 -> H2O + MNXM1108440 in the cytosol_10. MNXR152451_c10_r, encoded by HLX51_03045.
- H2O + MNXM1108440 -> MNXM1 + MNXM1104364 in the cytosol_10. MNXR152451_c10, encoded by HLX51_11365.
- 2 MNXM1 + MNXM735438 + MNXM291 -> 2 MNXM13 + MNXM732620 in the cytosol_10. MNXR106446_c10, encoded by HLX51_10840.
- 2 MNXM732620 -> 2 H2O + MNXM735438 in the cytosol_10. MNXR96455_c10, encoded by HLX51_10505.
- MNXM735438 + 2 MNXM9868 -> 2 MNXM1 + 2 MNXM107 + 2 MNXM398 in the cytosol_10. MNXR102013_c10, encoded by (HLX51_07715 or HLX51_08335 or HLX51_10505) and HLX51_10625.
- 2 MNXM1 + 2 MNXM1107908 -> MNXM735438 + MNXM732620 in the cytosol_10. MNXR191197_c10, encoded by HLX51_03580.
- MNXM732620 + MNXM729800 -> 2 H2O + MNXM736417 in the cytosol_10. MNXR103159_c10, encoded by HLX51_04770 or HLX51_05375 or HLX51_07260 or HLX51_11390.
- H2O + MNXM8 + MNXM736417 -> 2 MNXM1 + MNXM10 + MNXM39 in the cytosol_10. MNXR95732_c10, encoded by HLX51_04020 or HLX51_05850.
- MNXM1 + MNXM10 + MNXM735438 + MNXM731637 -> H2O + MNXM8 + MNXM586 in the cytosol_10. MNXR134764_c10, encoded by HLX51_11365.
- MNXM1 + MNXM10 + MNXM735438 + MNXM586 -> H2O + MNXM8 + MNXM738452 in the cytosol_10. MNXR134765_c10, encoded by HLX51_10150.
- H2O + MNXM741173 + MNXM8 -> MNXM1 + MNXM10 + MNXM729302 + MNXM20 in the cytosol_10. MNXR144972_c10, encoded by HLX51_04770 or HLX51_05375 or HLX51_07260 or HLX51_11390.
- MNXM1 + MNXM10 + MNXM1102150 -> MNXM8 + MNXM1104393 in the cytosol_10. MNXR145716_c10, encoded by HLX51_08665 or HLX51_08935 or HLX51_12740.
- MNXM123 + MNXM1104393 -> MNXM738804 + MNXM1103936 in the cytosol_10. MNXR145582_c10, encoded by HLX51_06340.
- MNXM5 + MNXM1103936 -> MNXM1 + MNXM738702 + MNXM281 in the cytosol_10. MNXR190914_c10, encoded by HLX51_06000 or HLX51_06000.
- MNXM1 + MNXM3 + MNXM1101285 -> MNXM40333 + MNXM1103285 in the cytosol_10. MNXR188119_c10, encoded by HLX51_08335.
- MNXM1 + MNXM73 + MNXM1103285 -> MNXM23 + MNXM1103553 in the cytosol_10. MNXR188179_c10, encoded by HLX51_13220.
- H2O + MNXM1103553 -> 2 MNXM1 + MNXM39 + MNXM397 in the cytosol_10. MNXR189646_c10, encoded by HLX51_08240 or HLX51_10140.
- MNXM1 + MNXM1108206 -> MNXM13 + MNXM144 in the cytosol_10. MNXR96077_c10, encoded by HLX51_04770 or HLX51_05375 or HLX51_07260 or HLX51_11390.
- MNXM3 + MNXM144 + MNXM593 -> 2 MNXM1 + MNXM11 + MNXM728294 + MNXM734864 in the cytosol_10. MNXR102345_c10, encoded by HLX51_05045 or HLX51_08905.
- MNXM1 + MNXM11 + MNXM100 -> MNXM83 + MNXM132 in the cytosol_10. MNXR97512_c10_r, encoded by HLX51_04010.
- MNXM83 + MNXM132 -> MNXM1 + MNXM11 + MNXM100 in the cytosol_10. MNXR97512_c10, encoded by HLX51_02645.
- MNXM1 + MNXM83 + MNXM100 -> MNXM11 + MNXM868 in the cytosol_10. MNXR112069_c10, encoded by HLX51_08955.
- MNXM11 + MNXM1103300 -> MNXM3 + MNXM1108016 in the cytosol_10. MNXR188513_c10_r, encoded by HLX51_11265.
- MNXM3 + MNXM1108016 -> MNXM11 + MNXM1103300 in the cytosol_10. MNXR188513_c10, encoded by (HLX51_09085 or HLX51_10890) and HLX51_10895.
- MNXM3 + MNXM729302 + MNXM1103300 -> 2 MNXM1 + MNXM11 + MNXM728294 + MNXM8 in the cytosol_10. MNXR188487_c10, encoded by HLX51_04770.
- MNXM11 + MNXM1104543 -> MNXM3 + MNXM373 in the cytosol_10. MNXR190696_c10_r, encoded by HLX51_02945.
- MNXM3 + MNXM373 -> MNXM11 + MNXM1104543 in the cytosol_10. MNXR190696_c10, encoded by HLX51_05215.
- MNXM3 + MNXM1104543 -> MNXM1 + MNXM40333 + MNXM727276 in the cytosol_10. MNXR190944_c10, encoded by HLX51_01105 and (HLX51_03200 or HLX51_03985 or HLX51_11945 or HLX51_13790 or HLX51_14530).
- MNXM1 + MNXM3 + MNXM1103302 -> MNXM40333 + MNXM1102191 in the cytosol_10. MNXR190870_c10, encoded by HLX51_01930 or HLX51_02285 or HLX51_03970 or HLX51_04390 or HLX51_10095 or HLX51_13265 or HLX51_13760 or HLX51_13905 or HLX51_14310.
- MNXM1 + MNXM73 + MNXM1102191 -> MNXM23 + MNXM1103718 in the cytosol_10. MNXR188730_c10, encoded by HLX51_02285 or HLX51_03970 or HLX51_04390 or HLX51_05120 or HLX51_05640 or HLX51_07650 or HLX51_09130 or HLX51_10095 or HLX51_13265 or HLX51_13760 or HLX51_13905.
- MNXM1103718 + MNXM738068 + MNXM735771 -> 2 MNXM1 + MNXM11 + MNXM1103302 + MNXM730898 in the cytosol_10. MNXR188696_c10, encoded by HLX51_13395.
- MNXM1 + MNXM11 + MNXM728294 + MNXM741216 -> MNXM3 + MNXM76 + MNXM90668 in the cytosol_10. MNXR146618_c10_r, encoded by HLX51_09080 and HLX51_09085.
- H2O + MNXM3 -> MNXM1 + MNXM9 + MNXM40333 in the cytosol_10. MNXR153054_c10, encoded by HLX51_13985.
- MNXM1 + MNXM727871 -> MNXM731654 in the cytosol_10. MNXR138981_c10, encoded by HLX51_08125.
- MNXM1 + MNXM73 + MNXM1104559 -> MNXM23 + MNXM1103428 in the cytosol_10. MNXR189836_c10, encoded by HLX51_07715.
- MNXM46 + MNXM1103428 -> MNXM13 + MNXM73 + MNXM1104559 in the cytosol_10. MNXR189929_c10, encoded by HLX51_03970 or HLX51_04020 or HLX51_04390 or HLX51_05850 or HLX51_10095.
- MNXM1104529 + MNXM73 -> MNXM9 + MNXM731472 in the cytosol_10. MNXR146653_c10, encoded by HLX51_00100 and (HLX51_04185 or HLX51_10625 or HLX51_11205).
- MNXM1 + MNXM738702 + MNXM731472 -> MNXM5 + MNXM1107410 in the cytosol_10. MNXR152004_c10, no gene assigned.
- MNXM5 + MNXM1107192 -> MNXM738702 + MNXM23 + MNXM13 in the cytosol_10. MNXR101443_c10, encoded by HLX51_02295 or HLX51_04400.
- MNXM23 + MNXM199 -> MNXM1105732 + MNXM732866 in the cytosol_10. MNXR105217_c10, no gene assigned.
- MNXM69 + MNXM1105732 -> MNXM23 + MNXM29 in the cytosol_10. MNXR95618_c10, encoded by HLX51_10585 or HLX51_10935.
- MNXM1 + MNXM23 + MNXM1024 -> MNXM13 + MNXM730605 in the cytosol_10. MNXR145926_c10, encoded by HLX51_04525.
- MNXM727276 + MNXM730605 -> MNXM1104266 + MNXM1277 in the cytosol_10. MNXR189782_c10_r, encoded by HLX51_07160.
- H2O + MNXM1104266 + MNXM69 -> MNXM1 + MNXM727276 + MNXM1107192 in the cytosol_10. MNXR188337_c10, encoded by HLX51_12570.
- MNXM8 + MNXM1107192 -> MNXM1 + MNXM10 + MNXM46 in the cytosol_10. MNXR101439_c10, encoded by HLX51_10330 and HLX51_13630.
- MNXM1 + MNXM10 + MNXM728706 -> MNXM8 + MNXM728734 in the cytosol_10. MNXR148726_c10, encoded by HLX51_03375 or HLX51_03980 or HLX51_06325 or HLX51_08350 or HLX51_08415 or HLX51_09190 or HLX51_11220 or HLX51_13975 or HLX51_13985.
- MNXM1 + MNXM728734 + MNXM731940 -> MNXM13 + MNXM728607 + MNXM740696 in the cytosol_10. MNXR149053_c10, encoded by HLX51_03785 or HLX51_09445.
- MNXM1 + MNXM738702 + MNXM728607 -> MNXM5 + MNXM733050 in the cytosol_10. MNXR152676_c10_r, encoded by HLX51_03785 or HLX51_12015 or HLX51_13395.
- H2O + MNXM741173 + MNXM5 -> MNXM1 + MNXM729302 + MNXM738702 + MNXM20 in the cytosol_10. MNXR100086_c10, encoded by HLX51_08685.
- MNXM1 + MNXM77 + MNXM738702 -> MNXM5 + MNXM66 in the cytosol_10. MNXR99877_c10, encoded by HLX51_02585.
- H2O + MNXM5 + MNXM770 -> 2 MNXM1 + MNXM738702 + MNXM20 in the cytosol_10. MNXR106443_c10, encoded by HLX51_14085.
- 2 MNXM1 + H2O + MNXM802 -> MNXM729302 + MNXM13 + MNXM144 in the cytosol_10. MNXR96347_c10, no gene assigned.
- MNXM3 + MNXM144 + MNXM2583 -> 2 MNXM1 + MNXM11 + MNXM728294 + MNXM735771 in the cytosol_10. MNXR112807_c10, encoded by HLX51_04200.
- MNXM1 + MNXM11 + MNXM728294 + MNXM741305 -> MNXM3 + MNXM1105732 + MNXM89576 in the cytosol_10. MNXR147981_c10_r, encoded by HLX51_09080 and HLX51_09085.
- H2O + MNXM8 + MNXM1105732 -> MNXM1 + MNXM10 + MNXM729302 + MNXM23 in the cytosol_10. MNXR154530_c10, encoded by HLX51_06780.
- MNXM1 + MNXM10 + MNXM728724 -> MNXM8 + MNXM728548 in the cytosol_10. MNXR149084_c10, encoded by HLX51_03375 or HLX51_03980 or HLX51_06325 or HLX51_08350 or HLX51_08415 or HLX51_09190 or HLX51_11220 or HLX51_01050.
- MNXM1 + MNXM728548 + MNXM731940 -> MNXM13 + MNXM728603 + MNXM740696 in the cytosol_10. MNXR149091_c10, encoded by HLX51_04820 or HLX51_08665 or HLX51_08935.
- MNXM1 + MNXM738702 + MNXM728603 -> MNXM5 + MNXM733097 in the cytosol_10. MNXR152666_c10_r, encoded by HLX51_13925.
- MNXM727276 + MNXM5 + MNXM244 -> MNXM1104266 + MNXM738702 + MNXM13 in the cytosol_10. MNXR106650_c10, encoded by HLX51_00145.
- MNXM737787 + MNXM1104266 -> MNXM727276 + MNXM418 in the cytosol_10. MNXR188826_c10, encoded by HLX51_12570.
- MNXM418 + MNXM124865 -> MNXM26 + MNXM738068 in the cytosol_10. MNXR97007_c10, encoded by HLX51_04585.
- MNXM3 + MNXM727276 + MNXM26 -> MNXM1 + MNXM11 + MNXM1104266 + MNXM728294 in the cytosol_10. MNXR190571_c10, encoded by HLX51_02240.
- MNXM3 + MNXM1104266 + MNXM60 -> MNXM1 + MNXM9 + MNXM40333 + MNXM1106093 in the cytosol_10. MNXR190515_c10, encoded by HLX51_06415 or HLX51_07620 or HLX51_11925.
- 2 MNXM1 + 3 MNXM1106093 + MNXM3070 -> H2O + 4 MNXM727276 + 3 MNXM13 + MNXM2452 in the cytosol_10. MNXR149833_c10, encoded by HLX51_05330 or HLX51_14300.
- MNXM727276 + MNXM1103443 -> MNXM1 + MNXM1104266 + MNXM728294 in the cytosol_10. MNXR189030_c10, encoded by HLX51_10625.
- H2O + MNXM1104266 + MNXM732866 -> MNXM1 + MNXM727276 + MNXM730929 in the cytosol_10. MNXR188277_c10, encoded by HLX51_11935 and HLX51_11940.
- MNXM1 + MNXM1107904 -> MNXM13 + MNXM1106156 in the cytosol_10. MNXR191992_c10, encoded by HLX51_02945 or HLX51_08905.
- H2O + MNXM46 + MNXM1106156 -> MNXM1 + MNXM727276 + MNXM1108543 in the cytosol_10. MNXR191988_c10, encoded by HLX51_13265.
- MNXM1108543 -> H2O + MNXM1792 in the cytosol_10. MNXR191986_c10, no gene assigned.
- H2O + MNXM1792 -> MNXM1108543 in the cytosol_10. MNXR191986_c10_r, encoded by HLX51_04610.
- MNXM1108543 -> MNXM23 + MNXM25 in the cytosol_10. MNXR145550_c10, encoded by HLX51_03970 or HLX51_04390 or HLX51_05120 or HLX51_07650 or HLX51_08970 or HLX51_09130 or HLX51_10095 or HLX51_13265 or HLX51_13760.
- MNXM23 + MNXM361 -> MNXM1 + H2O + MNXM1137652 in the cytosol_10. MNXR125801_c10, encoded by HLX51_03810 or HLX51_04205.
- MNXM1 + MNXM738702 + MNXM1137652 -> H2O + MNXM480 + MNXM5 in the cytosol_10. MNXR134418_c10, encoded by HLX51_08330.
- 2 H2O + MNXM5 + MNXM1105060 -> MNXM1 + MNXM741173 + MNXM738702 in the cytosol_10. MNXR106651_c10, encoded by HLX51_04770 or HLX51_05375 or HLX51_07260 or HLX51_11390.
- MNXM1 + MNXM1103557 -> MNXM1104823 + MNXM13 in the cytosol_10. MNXR188594_c10, encoded by HLX51_06250.
- MNXM1104823 + MNXM732171 -> MNXM733032 + MNXM730303 in the cytosol_10. MNXR151527_c10_r, encoded by HLX51_11365.
- MNXM733032 + MNXM730303 -> MNXM1104823 + MNXM732171 in the cytosol_10. MNXR151527_c10, encoded by HLX51_13985.
- MNXM1104823 + MNXM732762 -> MNXM732168 + MNXM733032 in the cytosol_10. MNXR145902_c10_r, encoded by HLX51_11365.
- MNXM732168 + MNXM733032 -> MNXM1104823 + MNXM732762 in the cytosol_10. MNXR145902_c10, encoded by HLX51_05560.
- MNXM1104529 + MNXM732762 -> MNXM1102128 + MNXM739669 in the cytosol_10. MNXR151860_c10, encoded by HLX51_15030.
- MNXM40333 + MNXM1102128 -> MNXM1 + MNXM3 + MNXM1104823 in the cytosol_10. MNXR188974_c10_r, encoded by HLX51_12785.
- MNXM1 + MNXM1105740 -> MNXM13 + MNXM159 in the cytosol_10. MNXR192572_c10, encoded by HLX51_10360.
- MNXM1705 + MNXM159 -> MNXM256 + MNXM726902 in the cytosol_10. MNXR151559_c10, encoded by HLX51_03970 or HLX51_04390 or HLX51_05120 or HLX51_07650 or HLX51_08970 or HLX51_09130 or HLX51_10095 or HLX51_13265 or HLX51_13760.
- MNXM256 + MNXM186 -> MNXM739946 + MNXM1108350 in the cytosol_10. MNXR110598_c10, encoded by HLX51_03580 or HLX51_10840.
- MNXM736417 + MNXM1108350 -> MNXM256 + MNXM460 in the cytosol_10. MNXR110599_c10, encoded by HLX51_06955.
- MNXM256 + MNXM733314 -> MNXM1104056 + MNXM1108350 in the cytosol_10. MNXR143595_c10, encoded by HLX51_11485.
- MNXM1104056 + MNXM37 + MNXM77 -> 3 MNXM1 + MNXM9 + 3 H2O + MNXM161 + MNXM741173 in the cytosol_10. MNXR160470_c10, encoded by (HLX51_01755 or HLX51_09085) and (HLX51_01760 or HLX51_05785) and HLX51_13955.
- MNXM1 + MNXM738702 + MNXM1108073 -> MNXM9 + MNXM5 + MNXM739946 in the cytosol_10. MNXR191945_c10, encoded by HLX51_11200 or HLX51_11335.
- H2O + MNXM5 + MNXM75 -> 2 MNXM1 + MNXM738702 + MNXM26 in the cytosol_10. MNXR95750_c10, encoded by HLX51_02285 or HLX51_03970 or HLX51_04020 or HLX51_04390 or HLX51_05120 or HLX51_05640 or HLX51_05850 or HLX51_07650 or HLX51_08970 or HLX51_09130 or HLX51_10095 or HLX51_13265 or HLX51_13760 or HLX51_13905.
- MNXM1 + MNXM73 + MNXM735047 -> MNXM23 + MNXM286 in the cytosol_10. MNXR97145_c10, encoded by HLX51_04415 or HLX51_10635.
- MNXM23 + MNXM821 -> MNXM728765 in the cytosol_10. MNXR145232_c10, encoded by HLX51_05855.
- MNXM728765 -> MNXM23 + MNXM821 in the cytosol_10. MNXR145232_c10_r, encoded by HLX51_13475.
- MNXM23 + MNXM282 -> MNXM1105732 + MNXM434 in the cytosol_10. MNXR109738_c10, encoded by HLX51_13475.
- MNXM1105732 -> MNXM1105731 in the cytosol_10. MNXR95693_c10, encoded by HLX51_08490.
- MNXM3 + 2 MNXM1105731 -> MNXM1 + MNXM9 + MNXM1104679 + MNXM40333 in the cytosol_10. MNXR190644_c10, encoded by HLX51_04075 or HLX51_06890 or HLX51_07395.
- MNXM1104679 + MNXM3 + MNXM739165 -> MNXM1 + MNXM9 + MNXM40333 + MNXM740296 in the cytosol_10. MNXR151761_c10, encoded by HLX51_00130.
- 2 MNXM1 + H2O + MNXM1243 -> MNXM729302 + MNXM13 + MNXM118 in the cytosol_10. MNXR96800_c10, encoded by HLX51_04075 or HLX51_07395.
- H2O + MNXM735438 + MNXM118 -> MNXM729302 + MNXM732620 + MNXM422 in the cytosol_10. MNXR103334_c10, encoded by HLX51_04075 or HLX51_06890 or HLX51_07395 or HLX51_10035.
- H2O + MNXM5 + MNXM422 -> 2 MNXM1 + MNXM738702 + MNXM192 in the cytosol_10. MNXR94991_c10, encoded by HLX51_05830.
- MNXM1 + MNXM738702 + MNXM1102150 -> MNXM5 + MNXM1104393 in the cytosol_10. MNXR145718_c10, encoded by HLX51_13885.
- H2O + MNXM5 + MNXM172 -> 2 MNXM1 + MNXM738702 + MNXM25 in the cytosol_10. MNXR104541_c10, encoded by HLX51_12960.
- MNXM1 + MNXM735438 + MNXM738702 + MNXM164 -> H2O + MNXM5 + MNXM1137687 in the cytosol_10. MNXR195431_c10, encoded by HLX51_01765.
- MNXM735438 + MNXM1137687 -> 2 MNXM1 + MNXM1134 in the cytosol_10. MNXR195374_c10, encoded by HLX51_05660.
- MNXM1 + MNXM3 + MNXM432 -> MNXM40333 + MNXM735047 in the cytosol_10. MNXR96117_c10, encoded by HLX51_10650.
- MNXM40333 + MNXM741334 -> H2O + MNXM735047 + MNXM729079 in the cytosol_10. MNXR146317_c10, encoded by HLX51_03375 or HLX51_03980 or HLX51_06325 or HLX51_08350 or HLX51_08415 or HLX51_09190 or HLX51_11220.
- H2O + MNXM729079 + MNXM732587 -> MNXM741334 + MNXM735705 in the cytosol_10. MNXR148640_c10, encoded by HLX51_08340.
- MNXM741334 + MNXM735705 -> H2O + MNXM729079 + MNXM732587 in the cytosol_10. MNXR148640_c10_r, encoded by HLX51_03750 or HLX51_04190 or HLX51_08390 or HLX51_09645.
- MNXM1103285 + MNXM741334 -> H2O + MNXM436 + MNXM729079 in the cytosol_10. MNXR146323_c10, encoded by HLX51_03375 or HLX51_03980 or HLX51_06325 or HLX51_08350 or HLX51_08415 or HLX51_09190 or HLX51_11220.
- MNXM1 + MNXM73 + MNXM436 -> MNXM23 + MNXM344 in the cytosol_10. MNXR95613_c10, encoded by HLX51_09820.
- MNXM1 + MNXM23 + MNXM159 -> MNXM13 + MNXM726902 in the cytosol_10. MNXR151587_c10, encoded by HLX51_04005.
- MNXM726902 -> MNXM1105131 in the cytosol_10. MNXR191966_c10, encoded by HLX51_07135.
- MNXM1 + MNXM738702 + MNXM1105131 -> MNXM5 + MNXM1202 in the cytosol_10. MNXR188296_c10_r, encoded by HLX51_10745.
- MNXM5 + MNXM1202 -> MNXM1 + MNXM738702 + MNXM1105131 in the cytosol_10. MNXR188296_c10, encoded by HLX51_13985.
- MNXM1105131 -> MNXM726902 in the cytosol_10. MNXR191966_c10_r, encoded by HLX51_02285 or HLX51_02785 or HLX51_03970 or HLX51_04390 or HLX51_05640 or HLX51_07650 or HLX51_08970 or HLX51_09130 or HLX51_10095 or HLX51_13210 or HLX51_13265 or HLX51_13760 or HLX51_13905.
- MNXM1 + MNXM738702 + MNXM726902 -> MNXM5 + MNXM1202 in the cytosol_10. MNXR145320_c10, encoded by HLX51_03840 or HLX51_04835.
- MNXM1202 -> H2O + MNXM1103447 in the cytosol_10. MNXR190908_c10, encoded by HLX51_08340.
- MNXM727276 + MNXM8 + MNXM1103447 -> MNXM10 + MNXM13 + MNXM1105985 in the cytosol_10. MNXR188589_c10, encoded by HLX51_04315.
- MNXM1 + MNXM10 + MNXM728708 -> MNXM8 + MNXM726235 in the cytosol_10. MNXR148945_c10, encoded by HLX51_03375 or HLX51_03980 or HLX51_06325 or HLX51_08350 or HLX51_08415 or HLX51_09190 or HLX51_11220 or HLX51_01050.
- MNXM1 + MNXM726235 + MNXM731940 -> MNXM13 + MNXM728615 + MNXM740696 in the cytosol_10. MNXR148953_c10, encoded by HLX51_00310 or HLX51_02215 or HLX51_03635 or HLX51_03840 or HLX51_06135 or HLX51_08655 or HLX51_08665 or HLX51_08935.
- MNXM1 + MNXM738702 + MNXM728615 -> MNXM5 + MNXM728567 in the cytosol_10. MNXR152663_c10_r, encoded by HLX51_13735.
- MNXM727276 + MNXM5 + MNXM244 -> MNXM1 + MNXM738702 + MNXM1106093 in the cytosol_10. MNXR106663_c10, encoded by HLX51_06415 or HLX51_07620 or HLX51_11925.
- MNXM1106093 + MNXM740696 -> MNXM727276 + MNXM731940 in the cytosol_10. MNXR145557_c10, encoded by HLX51_03870 or HLX51_04165 or HLX51_05720 or HLX51_08885 or HLX51_10625 or HLX51_12830.
- MNXM3 + MNXM727276 + MNXM25 -> MNXM9 + MNXM40333 + MNXM1104774 in the cytosol_10. MNXR188878_c10, encoded by HLX51_12080.
- MNXM1107192 + MNXM1104774 -> MNXM25 + MNXM730062 in the cytosol_10. MNXR106517_c10, encoded by HLX51_11025.
- MNXM1 + MNXM25 + MNXM729663 -> MNXM738068 + MNXM820 in the cytosol_10. MNXR147683_c10, encoded by HLX51_02285 or HLX51_03970 or HLX51_04390 or HLX51_05120 or HLX51_05640 or HLX51_07650 or HLX51_08970 or HLX51_09130 or HLX51_10095 or HLX51_13265 or HLX51_13760 or HLX51_13905.
- H2O + MNXM738068 -> MNXM1 + MNXM729302 + MNXM23 + MNXM124865 in the cytosol_10. MNXR96994_c10, encoded by HLX51_05155 or HLX51_10170.
- MNXM739517 + MNXM124865 -> MNXM123 + MNXM26 in the cytosol_10. MNXR152924_c10, encoded by HLX51_06275.
- H2O + MNXM123 -> MNXM1 + MNXM729302 + MNXM159 + MNXM124865 in the cytosol_10. MNXR106902_c10, encoded by HLX51_12420.
- MNXM1 + MNXM737787 + MNXM124865 -> H2O + MNXM738068 in the cytosol_10. MNXR96986_c10, encoded by HLX51_05650.
- MNXM3 + MNXM741173 + MNXM738068 -> MNXM1 + MNXM9 + MNXM40333 + MNXM735669 in the cytosol_10. MNXR100074_c10, encoded by HLX51_05780 or HLX51_10355.
- MNXM1 + MNXM291 + MNXM1104774 -> MNXM25 + MNXM618 in the cytosol_10. MNXR107052_c10, encoded by HLX51_12050 or HLX51_12605.
- MNXM25 + MNXM232 -> MNXM737340 + MNXM191 in the cytosol_10. MNXR99641_c10, encoded by HLX51_01765.
- MNXM1108206 + MNXM737340 -> MNXM1 + MNXM25 + MNXM599 in the cytosol_10. MNXR96093_c10, encoded by HLX51_04415 or HLX51_10635.
- MNXM1 + H2O + MNXM1105760 -> MNXM729302 + MNXM1103335 in the cytosol_10. MNXR190575_c10, encoded by HLX51_08800.
- MNXM9 + MNXM1103335 -> MNXM1103205 + MNXM732487 in the cytosol_10. MNXR132656_c10, encoded by HLX51_03425.
- MNXM1103205 -> MNXM1104056 in the cytosol_10. MNXR189820_c10, encoded by HLX51_11280.
- MNXM3 + MNXM1104056 -> MNXM1 + MNXM728294 + MNXM1104453 in the cytosol_10. MNXR189826_c10, encoded by HLX51_13910.
- MNXM168 + MNXM1104453 -> MNXM1 + MNXM11 + MNXM728294 in the cytosol_10. MNXR190607_c10, encoded by HLX51_11270.
- MNXM1 + MNXM11 + MNXM728294 + MNXM741231 -> MNXM3 + MNXM739527 + MNXM90751 in the cytosol_10. MNXR153020_c10_r, encoded by HLX51_02785 or HLX51_13210.
- H2O + MNXM3 + MNXM738804 -> MNXM1 + MNXM9 + MNXM11 + MNXM1102072 in the cytosol_10. MNXR188373_c10, encoded by HLX51_00095 and HLX51_00100 and HLX51_10120 and HLX51_11150.
- MNXM1102072 + MNXM558 -> MNXM1 + MNXM1102167 + MNXM223 in the cytosol_10. MNXR190670_c10, encoded by HLX51_05115.
- H2O + MNXM1102167 -> MNXM1105760 + MNXM123 in the cytosol_10. MNXR190611_c10, encoded by HLX51_08785.
- MNXM9 + MNXM1105760 -> MNXM168 + MNXM1103205 in the cytosol_10. MNXR133777_c10, encoded by HLX51_02285 or HLX51_03970 or HLX51_04020 or HLX51_04390 or HLX51_05120 or HLX51_05640 or HLX51_05775 or HLX51_05850 or HLX51_07650 or HLX51_08970 or HLX51_09130 or HLX51_10095 or HLX51_13265 or HLX51_13760 or HLX51_13905.
- MNXM1103205 + MNXM1993 -> MNXM9 + MNXM6921 in the cytosol_10. MNXR111790_c10, encoded by HLX51_03750.
- MNXM9 + MNXM6921 -> MNXM1103205 + MNXM1993 in the cytosol_10. MNXR111790_c10_r, encoded by HLX51_01045 or HLX51_03990.
- MNXM168 + MNXM1103205 -> MNXM9 + MNXM1105760 in the cytosol_10. MNXR133777_c10_r, encoded by HLX51_08955.
- MNXM1105760 + MNXM123 -> H2O + MNXM1102167 in the cytosol_10. MNXR190611_c10_r, encoded by HLX51_04585 or HLX51_05180.
- MNXM1 + MNXM1102167 + MNXM289 -> MNXM1102072 + MNXM464 in the cytosol_10. MNXR110929_c10, encoded by HLX51_05330 or HLX51_14300.
- 2 MNXM1102072 + 2 MNXM169 + MNXM1020 + MNXM1107418 -> 2 MNXM738804 + MNXM304 + 2 MNXM178 + 2 MNXM1103313 in the cytosol_10. MNXR144570_c10, encoded by HLX51_04050.
- H2O + MNXM738804 -> MNXM729302 + MNXM652 + MNXM159 in the cytosol_10. MNXR101474_c10, encoded by HLX51_14885.
- MNXM729302 + MNXM159 + MNXM1093360 -> H2O + MNXM1676 in the cytosol_10. MNXR109104_c10_r, encoded by HLX51_05740.
- H2O + MNXM1676 -> MNXM729302 + MNXM159 + MNXM1093360 in the cytosol_10. MNXR109104_c10, encoded by HLX51_03970 or HLX51_04390 or HLX51_05120 or HLX51_07650 or HLX51_08970 or HLX51_09130 or HLX51_10095 or HLX51_13265 or HLX51_13760.
- MNXM729302 + MNXM159 + MNXM732923 -> H2O + MNXM731932 in the cytosol_10. MNXR104315_c10_r, encoded by HLX51_15030.
- H2O + MNXM731932 -> MNXM729302 + MNXM159 + MNXM732923 in the cytosol_10. MNXR104315_c10, encoded by HLX51_03970 or HLX51_04390 or HLX51_05120 or HLX51_05640 or HLX51_07650 or HLX51_10095 or HLX51_13265 or HLX51_13760 or HLX51_13905.
- MNXM729302 + MNXM1108206 -> H2O + MNXM1107821 in the cytosol_10. MNXR192440_c10_r, no gene assigned.
- MNXM3 + MNXM1107821 + MNXM90665 -> MNXM1 + MNXM11 + MNXM728294 + MNXM741178 in the cytosol_10. MNXR153029_c10, encoded by HLX51_09080 and HLX51_09085.
- MNXM1 + MNXM11 + MNXM728294 + MNXM741178 -> MNXM3 + MNXM1107821 + MNXM90665 in the cytosol_10. MNXR153029_c10_r, encoded by HLX51_02285 or HLX51_03970 or HLX51_04020 or HLX51_04390 or HLX51_05120 or HLX51_05640 or HLX51_05775 or HLX51_05850 or HLX51_07650 or HLX51_08970 or HLX51_09130 or HLX51_10095 or HLX51_13265 or HLX51_13760 or HLX51_13905.
- MNXM3 + MNXM741173 -> MNXM40333 + MNXM1280 in the cytosol_10. MNXR100277_c10, encoded by HLX51_02560 or HLX51_07265.
- MNXM1 + MNXM738702 + MNXM1280 -> MNXM9 + MNXM5 + MNXM1093051 in the cytosol_10. MNXR99896_c10, no gene assigned.
- H2O + MNXM8 + MNXM1093051 -> 2 MNXM1 + MNXM741173 + MNXM10 in the cytosol_10. MNXR103352_c10, encoded by HLX51_03840 or HLX51_04310 or HLX51_04835.
- MNXM1 + MNXM10 + MNXM728591 -> MNXM8 + MNXM728540 in the cytosol_10. MNXR149066_c10, encoded by HLX51_01050.
- MNXM1 + MNXM728540 + MNXM731940 -> MNXM13 + MNXM728595 + MNXM740696 in the cytosol_10. MNXR149073_c10, no gene assigned.
- MNXM1 + MNXM738702 + MNXM728595 -> MNXM5 + MNXM728731 in the cytosol_10. MNXR152656_c10, encoded by HLX51_02650.
- MNXM5 + MNXM1108092 -> MNXM1 + MNXM738702 + MNXM75 in the cytosol_10. MNXR95726_c10, encoded by HLX51_01105 and (HLX51_03200 or HLX51_03985 or HLX51_11945 or HLX51_13790 or HLX51_14530).
- MNXM1 + MNXM735438 + MNXM738702 + MNXM737 -> H2O + MNXM5 + MNXM1137687 in the cytosol_10. MNXR107096_c10, encoded by HLX51_05660.
- MNXM1 + MNXM10 + MNXM1137687 -> H2O + MNXM8 + MNXM2779 in the cytosol_10. MNXR195380_c10_r, encoded by HLX51_12710.
- H2O + MNXM8 + MNXM2779 -> MNXM1 + MNXM10 + MNXM1137687 in the cytosol_10. MNXR195380_c10, encoded by HLX51_13985.
- MNXM1 + MNXM10 + MNXM728716 -> MNXM8 + MNXM728621 in the cytosol_10. MNXR149056_c10, encoded by HLX51_03375 or HLX51_03980 or HLX51_06325 or HLX51_08350 or HLX51_08415 or HLX51_09190 or HLX51_11220 or HLX51_01050.
- MNXM1 + MNXM728621 + MNXM731940 -> MNXM13 + MNXM728611 + MNXM740696 in the cytosol_10. MNXR149063_c10, encoded by HLX51_02775 or HLX51_04190 or HLX51_05125 or HLX51_07415 or HLX51_09125 or HLX51_09185.
- MNXM1 + MNXM738702 + MNXM728611 -> MNXM5 + MNXM725897 in the cytosol_10. MNXR152680_c10_r, encoded by HLX51_03045.
- MNXM5 + MNXM89612 -> MNXM1 + MNXM738702 + MNXM435 in the cytosol_10. MNXR95711_c10, encoded by HLX51_14215.
- MNXM1 + MNXM1108073 -> MNXM892 in the cytosol_10. MNXR191232_c10, encoded by HLX51_10650.
- H2O + MNXM892 -> 2 MNXM1 + MNXM9 + MNXM727604 in the cytosol_10. MNXR126095_c10, encoded by HLX51_09085 and HLX51_13955.
- MNXM1 + MNXM3 + MNXM266 -> MNXM40333 + MNXM411 in the cytosol_10. MNXR97053_c10, encoded by HLX51_13470.
- 2 MNXM40333 -> MNXM1 + MNXM3 + MNXM728294 in the cytosol_10. MNXR95450_c10_r, encoded by HLX51_14085.
- MNXM1 + MNXM20 + MNXM1024 -> MNXM13 + MNXM735017 in the cytosol_10. MNXR152937_c10, encoded by HLX51_12570.
- MNXM727276 + MNXM735017 -> MNXM1104774 + MNXM1277 in the cytosol_10. MNXR152934_c10_r, encoded by HLX51_04005 or HLX51_04015 or HLX51_08190.
- MNXM1104774 + MNXM353 -> MNXM727276 + MNXM820 in the cytosol_10. MNXR188241_c10, encoded by HLX51_08115 or HLX51_14375 or HLX51_14830.
- MNXM727276 + MNXM8 + MNXM244 -> MNXM10 + MNXM1104266 + MNXM13 in the cytosol_10. MNXR188441_c10, encoded by HLX51_14220.
- MNXM1 + MNXM10 + MNXM733433 -> MNXM8 + MNXM728618 in the cytosol_10. MNXR149075_c10, encoded by HLX51_03375 or HLX51_03980 or HLX51_06325 or HLX51_08350 or HLX51_08415 or HLX51_09190 or HLX51_11220 or HLX51_01050.
- MNXM1 + MNXM728618 + MNXM731940 -> MNXM13 + MNXM728599 + MNXM740696 in the cytosol_10. MNXR149081_c10, encoded by HLX51_14075.
- MNXM1 + MNXM738702 + MNXM728599 -> MNXM5 + MNXM733306 in the cytosol_10. MNXR152659_c10_r, encoded by HLX51_06405 or HLX51_13925.
- H2O + MNXM5 + MNXM739946 -> 2 MNXM1 + MNXM738702 + MNXM727604 in the cytosol_10. MNXR147145_c10, encoded by HLX51_07160.
- MNXM1 + MNXM732866 + MNXM1024 -> MNXM13 + MNXM740145 in the cytosol_10. MNXR152648_c10, encoded by HLX51_04165 or HLX51_11210.
- MNXM727276 + MNXM740145 -> MNXM1104531 + MNXM1277 in the cytosol_10. MNXR153363_c10_r, encoded by HLX51_01975.
- MNXM735438 + 2 MNXM1104531 -> 2 H2O + 2 MNXM1104781 in the cytosol_10. MNXR190547_c10, encoded by HLX51_14835.
- H2O + MNXM1104781 -> MNXM726149 in the cytosol_10. MNXR151688_c10, no gene assigned.
- H2O + MNXM726149 -> MNXM1 + MNXM727276 + MNXM1105919 in the cytosol_10. MNXR151623_c10, encoded by HLX51_09420.
- MNXM8 + MNXM1105919 -> MNXM1 + MNXM10 + MNXM305 in the cytosol_10. MNXR145204_c10, encoded by HLX51_11270.
- MNXM1 + MNXM10 + MNXM728711 -> MNXM8 + MNXM728536 in the cytosol_10. MNXR149092_c10, encoded by HLX51_03375 or HLX51_03980 or HLX51_06325 or HLX51_08350 or HLX51_08415 or HLX51_09190 or HLX51_11220 or HLX51_01050.
- 2 H2O + MNXM8 + MNXM1105060 -> MNXM1 + MNXM741173 + MNXM10 in the cytosol_10. MNXR102301_c10, encoded by HLX51_09890.
- MNXM1 + MNXM10 + MNXM12236 -> MNXM8 + MNXM89812 in the cytosol_10. MNXR135020_c10, encoded by HLX51_10890.
- MNXM8 + MNXM89661 -> MNXM10 + MNXM13 + MNXM20 in the cytosol_10. MNXR100782_c10, encoded by HLX51_01975.
- MNXM1 + MNXM10 + MNXM1103776 -> MNXM8 + MNXM1104726 in the cytosol_10. MNXR188207_c10, encoded by HLX51_01105 and (HLX51_03200 or HLX51_03985 or HLX51_11945 or HLX51_13790 or HLX51_14530).